Pentose and glucuronate interconversions in Nitrosococcus oceani (strain ATCC 19707 / NCIMB 11848)
Subsystem of Path2Models BMID000000140901, a genome-scale metabolic model of Nitrosococcus oceani (strain ATCC 19707 / NCIMB 11848). It holds 5 reactions and 11 genes.
The model assigns no subsystems; reactions are grouped by the KEGG pathway of their KEGG reaction, so a group may be only a fragment of its pathway. Arrows are two-way because the pipeline did not curate directions.

1. D-Ribulose-5-phosphate 3-epimerase, EC 5.1.3.1
   D-xylulose 5-phosphate(2-) <-> D-ribulose 5-phosphate(2-)  (intracellular)
   Genes: Noc_2492 or MetaCyc_GCI3_2536_MONOMER

2. ATP:D-xylulose 5-phosphotransferase, EC 2.7.1.17
   H(+) + D-xylulose 5-phosphate(2-) + ADP <-> ATP + D-Xylulose  (intracellular)
   Genes: Noc_1697

3. UTP:alpha-D-glucose-1-phosphate uridylyltransferase, EC 2.7.7.9
   H(+) + diphosphate(3-) + UDP-D-glucose(2-) <-> H(+) + UTP (3-) + alpha-D-glucose 1-phosphate(2-)  (intracellular)
   Genes: Noc_2280 or MetaCyc_GCI3_2319_MONOMER

4. UDP-glucose:NAD+ 6-oxidoreductase, EC 1.1.1.22
   H2O + UDP-D-glucose(2-) + 2 NAD(+) <-> 3 H(+) + 2 NADH(2-) + UDP-alpha-D-glucuronate(3-)  (intracellular)
   Genes: Noc_2015 or MetaCyc_GCI3_2048_MONOMER or MetaCyc_GCI3_2684_MONOMER

5. 2,5-dioxopentanoate:NADP+ 5-oxidoreductase, EC 1.2.1.-, 1.2.1.26, 1.2.1.3
   H2O + NADP(+) + 2,5-dioxopentanoate <-> 2 H(+) + 2-oxoglutarate + NADPH  (intracellular)
   Genes: Noc_1710 or Noc_2605 or Noc_2916

Genes: Noc_2492, MetaCyc_GCI3_2536_MONOMER, Noc_1697, Noc_2280, MetaCyc_GCI3_2319_MONOMER, Noc_2015, MetaCyc_GCI3_2048_MONOMER, MetaCyc_GCI3_2684_MONOMER, Noc_1710, Noc_2605, Noc_2916